One subsystem of GCF_964252155.1 (pascalaldo/bigg_models_data), a genome-scale metabolic model of an organism or community that the file does not name: 19 reactions and 7 genes.
The model file names no subsystems; reactions are grouped by the subsystem or pathway that their identifiers have in BiGG, VMH, KEGG or MetaCyc, so a group may be only a fragment of its pathway.

reaction | equation | compartment | EC | gene rule | PMID
DATP:uridine 5'-phosphotransferase | DATP + Uridine -> DADP + H+ + UMP | cytosol | 2.7.1.48 | CLOINNGCF_964252155_19775 | -
DCMP deaminase | DCMP + H2O + H+ -> DUMP + Ammonium | cytosol | 3.5.4.12 | CLOINNGCF_964252155_12615 or CLOINNGCF_964252155_14710 | -
DGTP:uridine 5'-phosphotransferase | DGTP + Uridine -> DGDP + H+ + UMP | cytosol | 2.7.1.48 | CLOINNGCF_964252155_19775 | -
DTTP:uridine 5'-phosphotransferase | DTTP + Uridine -> DTDP + H+ + UMP | cytosol | 2.7.1.48 | CLOINNGCF_964252155_19775 | -
Pyrimidine-nucleoside phosphorylase (cytosine) | Cytosine + Alpha-D-Ribose 1-phosphate <-> Cytidine + Phosphate | cytosol | 2.4.2.2 | CLOINNGCF_964252155_13810 | -
DATP:cytidine 5'-phosphotransferase | Cytidine + DATP -> CMP + DADP + H+ | cytosol | 2.7.1.48 | CLOINNGCF_964252155_19775 | -
DCTP:cytidine 5'-phosphotransferase | Cytidine + DCTP -> CMP + DCDP + H+ | cytosol | 2.7.1.48 | CLOINNGCF_964252155_19775 | -
DGTP:cytidine 5'-phosphotransferase | Cytidine + DGTP -> CMP + DGDP + H+ | cytosol | 2.7.1.48 | CLOINNGCF_964252155_19775 | -
DTTP:cytidine 5'-phosphotransferase | Cytidine + DTTP -> CMP + DTDP + H+ | cytosol | 2.7.1.48 | CLOINNGCF_964252155_19775 | -
DUTP:cytidine 5'-phosphotransferase | Cytidine + DUTP <-> CMP + DUDP + H+ | cytosol | 2.7.1.48 | CLOINNGCF_964252155_19775 | -
ITP:cytidine 5'-phosphotransferase | Cytidine + ITP -> CMP + H+ + IDP | cytosol | 2.7.1.48 | CLOINNGCF_964252155_15100 or CLOINNGCF_964252155_19775 | -
Pyruvate kinase(5) | H+ + IDP + Phosphoenolpyruvate -> ITP + Pyruvate | cytosol | 2.7.1.40 | CLOINNGCF_964252155_10910 | -
Uridine kinase (ITP:Uridine) | ITP + Uridine -> H+ + IDP + UMP | cytosol | 2.7.1.48 | CLOINNGCF_964252155_15100 or CLOINNGCF_964252155_19775 | -
UTP:cytidine 5'-phosphotransferase | Cytidine + UTP -> CMP + H+ + UDP | cytosol | 2.7.1.48 | CLOINNGCF_964252155_19775 | -
RNTR3_2 | CTP + Reduced FMN -> DCTP + FMN C17H19N4O9P + H2O | cytosol | - | CLOINNGCF_964252155_00205 | -
DCTP:uridine 5'-phosphotransferase | DCTP + Uridine -> DCDP + H+ + UMP | cytosol | 2.7.1.48 | CLOINNGCF_964252155_19775 | -
RNTR4_2 | Reduced FMN + UTP -> DUTP + FMN C17H19N4O9P + H2O | cytosol | - | CLOINNGCF_964252155_00205 | -
DUTP:uridine 5'-phosphotransferase | DUTP + Uridine -> DUDP + H+ + UMP | cytosol | 2.7.1.48 | CLOINNGCF_964252155_19775 | -
UTP:uridine 5'-phosphotransferase | Uridine + UTP -> H+ + UDP + UMP | cytosol | 2.7.1.48 | CLOINNGCF_964252155_19775 | -

Subsystem: Pyrimidine metabolism